iCre1355_auto (pramotec/GSMN_chlamy): Transport, chloroplast
Organism: Chlamydomonas reinhardtii
132 reactions and 70 genes.

reaction | equation | compartment | EC | gene rule | PMID
1-Aminocyclopropane-1-carboxylate transport, chloroplast | 1-Aminocyclopropane-1-carboxylate [cytosol] <=> 1-Aminocyclopropane-1-carboxylate [chloroplast] | several | - | - | -
2,3-Dihydroxy-3-methylbutanoate transport, chloroplast | (R)-2,3-Dihydroxy-3-methylbutanoate [cytosol] <=> (R)-2,3-Dihydroxy-3-methylbutanoate [chloroplast] | several | - | - | -
2,3-Dihydroxy-3-methylpentanoate transport, chloroplast | (R)-2,3-Dihydroxy-3-methylpentanoate [cytosol] <=> (R)-2,3-Dihydroxy-3-methylpentanoate [chloroplast] | several | - | - | -
2-Phosphoglycolate transport via passive diffusion, chloroplast | 2-Phosphoglycolate [chloroplast] <=> 2-Phosphoglycolate [cytosol] | several | - | - | -
glycerate transport, chloroplast | D-Glycerate 2-phosphate [cytosol] <=> D-Glycerate 2-phosphate [chloroplast] | several | - | - | -
3-Carboxy-3-hydroxy-4-methylpentanoate transport, chloroplast | 3-Carboxy-3-hydroxy-4-methylpentanoate [cytosol] <=> 3-Carboxy-3-hydroxy-4-methylpentanoate [chloroplast] | several | - | - | -
3-Methyl-2-oxobutanoate transport, chloroplast | 3-Methyl-2-oxobutanoate [cytosol] <=> 3-Methyl-2-oxobutanoate [chloroplast] | several | - | - | -
3-Phospho-D-glycerate transport via triose phosphate translocator (from chloroplast) | 3-Phospho-D-glycerate [cytosol] + Phosphate [chloroplast] <=> 3-Phospho-D-glycerate [chloroplast] + Phosphate [cytosol] | several | - | Cre14.g622700.t1.2 or Cre15.g643385.t1.1 or Cre02.g106200.t1.2 or Cre08.g363600.t1.2 or Cre09.g415900.t1.2 | -
4-aminobutanoate transport via diffusion, chloroplast | 4-Aminobutanoate [cytosol] <=> 4-Aminobutanoate [chloroplast] | several | - | - | -
5-Methylthioadenosine transport via diffusion, chloroplast | 5-Methylthioadenosine [cytosol] <=> 5-Methylthioadenosine [chloroplast] | several | - | - | -
6-phospho-D-glucono-1,5-lactone transport via diffusion, chloroplast | 6-phospho-D-glucono-1,5-lactone [cytosol] <=> 6-phospho-D-glucono-1,5-lactone [chloroplast] | several | - | - | -
Acetyl-CoA:CoA antiporter, chloroplast | Acetyl-CoA [cytosol] + Coenzyme A [chloroplast] <=> Acetyl-CoA [chloroplast] + Coenzyme A [cytosol] | several | - | Cre07.g339554.t1.2 | -
acetate transport, chloroplast | Acetate [cytosol] <=> Acetate [chloroplast] | several | - | - | -
AIR transport, chloroplast | 5-amino-1-(5-phospho-D-ribosyl)imidazole [cytosol] <=> 5-amino-1-(5-phospho-D-ribosyl)imidazole [chloroplast] + H+ [chloroplast] | several | - | - | -
2-oxoglutarate transport to chloroplast by sodium-ion symport | 2-Oxoglutarate [cytosol] + Sodium [cytosol] <=> 2-Oxoglutarate [chloroplast] + Sodium [chloroplast] | several | - | - | -
aKG/malate antiport | 2-Oxoglutarate [cytosol] + L-Malate [chloroplast] <=> 2-Oxoglutarate [chloroplast] + L-Malate [cytosol] | several | - | Cre17.g713350.t1.2 | -
L-malate transport to chloroplast by sodium-ion symport | L-Malate [cytosol] + Sodium [cytosol] <=> L-Malate [chloroplast] + Sodium [chloroplast] | several | - | - | -
malate/oxaloacetate shuttle, chloroplast | L-Malate [chloroplast] + Oxaloacetate [cytosol] => L-Malate [cytosol] + Oxaloacetate [chloroplast] | several | - | - | -
malate/glutamate antiport | L-Malate [cytosol] + L-Glutamate [chloroplast] => L-Malate [chloroplast] + L-Glutamate [cytosol] | several | - | Cre17.g713200.t1.1 or Cre17.g713350.t1.2 or Cre06.g260450.t1.2 | -
beta-alanine transport, chloroplast | beta-Alanine [cytosol] <=> beta-Alanine [chloroplast] | several | - | - | -
S-Adenosylmethioninamine transport via diffusion, chloroplast | S-Adenosylmethioninamine [cytosol] <=> S-Adenosylmethioninamine [chloroplast] | several | - | - | -
AMP transport, chloroplast | AMP [cytosol] <=> AMP [chloroplast] | several | - | - | -
Aspartate:Na+ symporter, chloroplast | L-Aspartate [cytosol] + Sodium [cytosol] <=> L-Aspartate [chloroplast] + Sodium [chloroplast] | several | - | Cre10.g456400.t1.1 or Cre10.g456400.t2.1 | -
Amino acid transporter (asp-L), chloroplast | L-Aspartate [cytosol] + H+ [cytosol] <=> L-Aspartate [chloroplast] + H+ [chloroplast] | several | - | Cre06.g264450.t1.2 | -
aspartate semialdehyde transport, chloroplast | L-Aspartate 4-semialdehyde [cytosol] <=> L-Aspartate 4-semialdehyde [chloroplast] | several | - | - | -
CMP transport via diffusion, chloroplast | CMP [cytosol] <=> CMP [chloroplast] | several | - | - | -
CoA transporter, chloroplast | Coenzyme A [cytosol] <=> Coenzyme A [chloroplast] | several | - | - | -
CTP transport via diffusion, chloroplast | CTP [cytosol] <=> CTP [chloroplast] | several | - | - | -
cysteine transport, chloroplast | L-Cysteine [cytosol] <=> L-Cysteine [chloroplast] | several | - | - | -
Dihydroxyacetone phosphate transport via triose-phosphate translocator (from chloroplast) | Dihydroxyacetone phosphate [cytosol] + Phosphate [chloroplast] <=> Dihydroxyacetone phosphate [chloroplast] + Phosphate [cytosol] | several | - | Cre14.g622700.t1.2 or Cre15.g643385.t1.1 or Cre02.g106200.t1.2 or Cre08.g363600.t1.2 or Cre09.g415900.t1.2 | -
dimethylallyl-diphosphate transport | Dimethylallyl diphosphate [chloroplast] <=> Dimethylallyl diphosphate [cytosol] | several | - | - | -
ethanol transport to chloroplast (diffusion) | Ethanol [cytosol] <=> Ethanol [chloroplast] | several | - | - | -
fatty acid transport (16:0) | Hexadecanoate (n-C16:0) [chloroplast] <=> Hexadecanoate (n-C16:0) [cytosol] | several | - | - | -
fatty acid transport (16:1(9Z)) | Hexadecenoate (16:1(9Z)) [chloroplast] <=> Hexadecenoate (16:1(9Z)) [cytosol] | several | - | - | -
fatty acid transport (18:0) | octadecanoate (n-C18:0) [chloroplast] <=> octadecanoate (n-C18:0) [cytosol] | several | - | - | -
fatty acid transport (18:1(11Z)) | octadecenoate (18:1(11Z)) [chloroplast] <=> octadecenoate (18:1(11Z)) [cytosol] | several | - | - | -
fatty acid transport (18:1(9Z)) | octadecenoate (18:1(9Z)) [chloroplast] <=> octadecenoate (18:1(9Z)) [cytosol] | several | - | - | -
FADH2 transport, chloroplast | Flavin adenine dinucleotide reduced [cytosol] <=> Flavin adenine dinucleotide reduced [chloroplast] | several | - | - | -
FAD transport by free diffusion, chloroplast | Flavin adenine dinucleotide oxidized [cytosol] <=> Flavin adenine dinucleotide oxidized [chloroplast] | several | - | - | -
farnesyl pyrophosphate transport | trans,trans-Farnesyl diphosphate [chloroplast] <=> trans,trans-Farnesyl diphosphate [cytosol] | several | - | - | -
Glucose 1-phosphate:pi antiporter, chloroplast | D-Glucose 1-phosphate [cytosol] + Phosphate [chloroplast] <=> D-Glucose 1-phosphate [chloroplast] + Phosphate [cytosol] | several | - | Cre14.g622700.t1.2 or Cre15.g643385.t1.1 or Cre02.g106200.t1.2 or Cre08.g363600.t1.2 or Cre09.g415900.t1.2 | -
Glyceraldehyde 3-phosphate transport via triose-phosphate translocator (from chloroplast) | D-glyceraldehyde 3-phosphate [cytosol] + Phosphate [chloroplast] <=> D-glyceraldehyde 3-phosphate [chloroplast] + Phosphate [cytosol] | several | - | Cre14.g622700.t1.2 or Cre15.g643385.t1.1 or Cre02.g106200.t1.2 or Cre08.g363600.t1.2 or Cre09.g415900.t1.2 | -
alpha-glucose 6-phosphate:pi antiporter, chloroplast | alpha-D-glucose 6 phosphate [cytosol] + Phosphate [chloroplast] <=> alpha-D-glucose 6 phosphate [chloroplast] + Phosphate [cytosol] | several | - | Cre14.g622700.t1.2 or Cre15.g643385.t1.1 or Cre02.g106200.t1.2 or Cre08.g363600.t1.2 or Cre09.g415900.t1.2 | -
beta-glucose 6-phosphate:pi antiporter, chloroplast | beta-D-glucose 6-phosphate [cytosol] + Phosphate [chloroplast] <=> beta-D-glucose 6-phosphate [chloroplast] + Phosphate [cytosol] | several | - | Cre14.g622700.t1.2 or Cre15.g643385.t1.1 or Cre02.g106200.t1.2 or Cre08.g363600.t1.2 or Cre09.g415900.t1.2 | -
Galactose:H+ symporter, chloroplast | D-Galactose [cytosol] + H+ [cytosol] <=> D-Galactose [chloroplast] + H+ [chloroplast] | several | - | Cre03.g206800.t1.1 | -
Vacuolar amino acid transporter (gln-L), chloroplast | L-Glutamine [cytosol] + H+ [cytosol] <=> L-Glutamine [chloroplast] + H+ [chloroplast] | several | - | Cre13.g572200.t1.2 | -
glycolate transport, chloroplast | Glycolate [cytosol] <=> Glycolate [chloroplast] | several | - | - | -
Glycerol:H+ symporter, chloroplast | Glycerol [cytosol] + H+ [cytosol] <=> Glycerol [chloroplast] + H+ [chloroplast] | several | - | Cre14.g617150.t1.1 | -
Neutral amino acid transporter (gly), chloroplast | Glycine [cytosol] + Sodium [cytosol] <=> Glycine [chloroplast] + Sodium [chloroplast] | several | - | Cre02.g112000.t1.1 | -
Amino acid transporter (gly), chloroplast | Glycine [cytosol] + H+ [cytosol] <=> Glycine [chloroplast] + H+ [chloroplast] | several | - | (Cre01.g041050.t1.1 or Cre01.g041050.t2.1) or Cre07.g329050.t1.2 | -
geranyl pyrophosphate transport | Geranyl diphosphate [chloroplast] <=> Geranyl diphosphate [cytosol] | several | - | - | -
H2O transport, chloroplast | H2O [chloroplast] => H2O [cytosol] | several | - | Cre12.g549300.t1.2 or Cre17.g711250.t1.2 | -
hydrogen transport, chloroplast | H2 [cytosol] <=> H2 [chloroplast] | several | - | - | -
homocysteine transport, chloropalst | L-Homocysteine [cytosol] <=> L-Homocysteine [chloroplast] | several | - | - | -
homogentisate transport | Homogentisate [cytosol] <=> Homogentisate [chloroplast] | several | - | - | -
Amino acid transporter (his-L), chloroplast | L-Histidine [cytosol] + H+ [cytosol] <=> L-Histidine [chloroplast] + H+ [chloroplast] | several | - | (Cre01.g041050.t1.1 or Cre01.g041050.t2.1) or Cre07.g329050.t1.2 | -
Vacuolar amino acid transporter (ile-L), chloroplast | L-Isoleucine [cytosol] + H+ [cytosol] <=> L-Isoleucine [chloroplast] + H+ [chloroplast] | several | - | Cre13.g572200.t1.2 | -
IMP transport, chloroplast | IMP [cytosol] <=> IMP [chloroplast] | several | - | - | -
isopentenyl-diphosphate transport | Isopentenyl diphosphate [chloroplast] <=> Isopentenyl diphosphate [cytosol] | several | - | - | -
Vacuolar amino acid transporter (leu-L), chloroplast | L-Leucine [cytosol] + H+ [cytosol] <=> L-Leucine [chloroplast] + H+ [chloroplast] | several | - | Cre13.g572200.t1.2 | -
linoleic acid transport, chloroplast | linoleic acid (all cis C18:2) n-6 [cytosol] <=> linoleic acid (all cis C18:2) n-6 [chloroplast] | several | - | - | -
mannose transport, chloroplast | D-Mannose [cytosol] <=> D-Mannose [chloroplast] | several | - | - | -
5,10-Methenyltetrahydrofolate uptake carrier, chloroplast | 5,10-Methenyltetrahydrofolate [cytosol] + H+ [cytosol] <=> 5,10-Methenyltetrahydrofolate [chloroplast] + H+ [chloroplast] | several | - | Cre06.g311000.t1.1 or Cre14.g615900.t1.1 | -
Divalent cation (Mg2+) transport system, chloroplast | Magnesium [cytosol] <=> Magnesium [chloroplast] | several | - | Cre13.g564650.t1.1 | -
Na+/H+ antiporter, chloroplast | H+ [chloroplast] + Sodium [cytosol] <=> H+ [cytosol] + Sodium [chloroplast] | several | - | Cre16.g671250.t1.2 or Cre09.g395288.t1.1 | -
Voltage-sensitive Na+ channel, chloroplast | Sodium [cytosol] <=> Sodium [chloroplast] | several | - | Cre16.g665100.t1.1 | -
nadh transport, chloroplast | Nicotinamide adenine dinucleotide - reduced [cytosol] <=> Nicotinamide adenine dinucleotide - reduced [chloroplast] | several | - | - | -
NADP transport  by free diffusion, chloroplast | Nicotinamide adenine dinucleotide phosphate [cytosol] <=> Nicotinamide adenine dinucleotide phosphate [chloroplast] | several | - | - | -
ammonia transport, chloroplast | Ammonium [cytosol] + H+ [cytosol] <=> Ammonium [chloroplast] + H+ [chloroplast] | several | - | Cre13.g569850.t1.2 or Cre02.g111050.t1.1 or (Cre03.g159254.t1.2 or Cre03.g159254.t2.1) or Cre07.g355650.t1.1 or Cre09.g400750.t1.2 or Cre14.g629920.t1.1 or Cre06.g293051.t1.1 or (Cre12.g531000.t1.2 or Cre12.g531000.t2.1) | -
nitrite transport, chloroplast | Nitrite [cytosol] <=> Nitrite [chloroplast] | several | - | Cre02.g110800.t1.1 or Cre09.g396000.t1.2 or Cre09.g410800.t1.2 | -
O2 transport (diffusion), chloroplast | O2 [cytosol] <=> O2 [chloroplast] | several | - | - | -
PAPS:PAP antiporter, chloroplast | 3'-Phosphoadenylyl sulfate [chloroplast] + Adenosine 3',5'-bisphosphate [cytosol] <=> 3'-Phosphoadenylyl sulfate [cytosol] + Adenosine 3',5'-bisphosphate [chloroplast] | several | - | Cre06.g260100.t1.2 | -
protoheme transport (chloroplast) | Protoheme [chloroplast] <=> Protoheme [cytosol] | several | - | - | -
phenylalanine transport, chloroplast | L-Phenylalanine [cytosol] <=> L-Phenylalanine [chloroplast] | several | - | - | -
palmitoyl-CoA transport (chloroplast) | Palmitoyl-CoA (n-C16:0CoA) [cytosol] <=> Palmitoyl-CoA (n-C16:0CoA) [chloroplast] | several | - | - | -
propanoate transport, chloroplast | Propionate (n-C3:0) [cytosol] <=> Propionate (n-C3:0) [chloroplast] | several | - | - | -
propanoyl-CoA transport, chloroplast | Propanoyl-CoA [cytosol] <=> Propanoyl-CoA [chloroplast] | several | - | - | -
prephenate transport, chloroplast | Prephenate [cytosol] <=> Prephenate [chloroplast] | several | - | - | -
putrecine:proton antiporter (reversible), chloroplast | Putrescine [cytosol] + H+ [chloroplast] <=> Putrescine [chloroplast] + H+ [cytosol] | several | - | Cre02.g095076.t1.1 | -
pyruvate transport by free diffusion, chloroplast | Pyruvate [cytosol] <=> Pyruvate [chloroplast] | several | - | - | -
Ribose 5-phosphate exchange, chloroplast | alpha-D-Ribose 5-phosphate [cytosol] <=> alpha-D-Ribose 5-phosphate [chloroplast] | several | - | - | -
riboflavin transport, chloroplast | Riboflavin [cytosol] <=> Riboflavin [chloroplast] | several | - | - | -
Neutral amino acid transporter (ser-L), chloroplast | L-Serine [cytosol] + Sodium [cytosol] <=> L-Serine [chloroplast] + Sodium [chloroplast] | several | - | Cre02.g112000.t1.1 | -
Amino acid transporter (ser-L), chloroplast | L-Serine [cytosol] + H+ [cytosol] <=> L-Serine [chloroplast] + H+ [chloroplast] | several | - | (Cre01.g041050.t1.1 or Cre01.g041050.t2.1) or Cre07.g329050.t1.2 | -
sulfite tranport, chloroplast | HSO3- [cytosol] <=> HSO3- [chloroplast] | several | - | - | -
sulfolipid transport (18:1(11Z)/16:0) | Sulfoquinovosyldiacylglycerol (1-(11Z)-octadecenoyl,2-hexadecanoyl, 18:1(11Z)/16:0) [chloroplast] <=> Sulfoquinovosyldiacylglycerol (1-(11Z)-octadecenoyl,2-hexadecanoyl, 18:1(11Z)/16:0) [cytosol] | several | - | - | -
sulfolipid transport (18:1(9Z)/16:0) | Sulfoquinovosyldiacylglycerol (1-(9Z)-octadecenoyl,2-hexadecanoyl, 18:1(9Z)/16:0) [chloroplast] <=> Sulfoquinovosyldiacylglycerol (1-(9Z)-octadecenoyl,2-hexadecanoyl, 18:1(9Z)/16:0) [cytosol] | several | - | - | -
succinate-fumarate antiport, chloroplast | Fumarate [chloroplast] + Succinate [cytosol] <=> Fumarate [cytosol] + Succinate [chloroplast] | several | - | - | -
Neutral amino acid transporter (thr-L), chloroplast | L-Threonine [cytosol] + Sodium [cytosol] <=> L-Threonine [chloroplast] + Sodium [chloroplast] | several | - | Cre02.g112000.t1.1 | -
Amino acid transporter (thr-L), chloroplast | L-Threonine [cytosol] + H+ [cytosol] <=> L-Threonine [chloroplast] + H+ [chloroplast] | several | - | (Cre01.g041050.t1.1 or Cre01.g041050.t2.1) or Cre07.g329050.t1.2 | -
Tryptophan permease, chloroplast | L-Tryptophan [cytosol] + H+ [cytosol] <=> L-Tryptophan [chloroplast] + H+ [chloroplast] | several | - | Cre13.g572200.t1.2 | -
Tyrosine permease, chloroplast | L-Tyrosine [cytosol] + H+ [cytosol] <=> L-Tyrosine [chloroplast] + H+ [chloroplast] | several | - | Cre13.g572200.t1.2 | -
UDP-glucose antiporter, chloroplast | UDP-glucose [cytosol] + UDP [chloroplast] <=> UDP-glucose [chloroplast] + UDP [cytosol] | several | - | Cre01.g032050.t1.2 | -
UDP transport via diffusion, chloroplast | UDP [cytosol] <=> UDP [chloroplast] + H+ [chloroplast] | several | - | - | -
Amino acid transporter (val-L), chloroplast | L-Valine [cytosol] + H+ [cytosol] <=> L-Valine [chloroplast] + H+ [chloroplast] | several | - | (Cre01.g041050.t1.1 or Cre01.g041050.t2.1) or Cre07.g329050.t1.2 | -
reduced glutathione transport via diffusion, chloroplast | Reduced glutathione [chloroplast] <=> Reduced glutathione [cytosol] | several | - | - | -
Ascorbate transport, chloroplast | Ascorbate [cytosol] <=> Ascorbate [chloroplast] | several | - | - | -
biotin transport, chloroplast | Biotin [cytosol] <=> Biotin [chloroplast] | several | - | - | -
5'-Deoxyadenosine transport, mitochondria | 5'-Deoxyadenosine [cytosol] <=> 5'-Deoxyadenosine [mitochondria] | several | - | - | -
5'-Deoxyadenosine transport, chloroplast | 5'-Deoxyadenosine [cytosol] <=> 5'-Deoxyadenosine [chloroplast] | several | - | - | -
Amino acid transporter (met), chloroplast | L-Methionine [cytosol] + H+ [cytosol] <=> L-Methionine [chloroplast] + H+ [chloroplast] | several | - | (Cre01.g041050.t1.1 or Cre01.g041050.t2.1) or Cre07.g329050.t1.2 | -
Thiamine diphosphate transport, chloroplast | Thiamine diphosphate [cytosol] <=> Thiamine diphosphate [chloroplast] | several | - | - | -
hydrogen peroxide transport via diffusion, chloroplast | Hydrogen peroxide [cytosol] <=> Hydrogen peroxide [chloroplast] | several | - | - | -
GTP transport via diffusion, chloroplast | GTP [cytosol] <=> GTP [chloroplast] | several | - | - | -
sulfate transport, chloroplast | Sulfate [cytosol] <=> Sulfate [chloroplast] | several | - | Cre06.g257000.t1.2 and Cre07.g348600.t1.1 | -
(2R,3Z)-phycocyanobilin transport, chloroplast | (2R,3Z)-phycocyanobilin [cytosol] <=> (2R,3Z)-phycocyanobilin [chloroplast] | several | - | - | -
Carbon monoxide transport, chloroplast | Carbon monoxide [cytosol] <=> Carbon monoxide [chloroplast] | several | - | - | -
Gamma-aminobutyric acid permease, chloroplast | 4-Aminobutanoate [cytosol] + H+ [cytosol] => 4-Aminobutanoate [chloroplast] + H+ [chloroplast] | several | - | Cre04.g226150.t1.1 | -
efflux pump for O-acetylserine, chloroplast | O-Acetyl-L-serine [chloroplast] => O-Acetyl-L-serine [cytosol] | several | - | Cre12.g507950.t1.1 | -
ADP/ATP transporter, chloroplast | ADP [cytosol] + ATP [chloroplast] + 3 H+ [cytosol] => ADP [chloroplast] + ATP [cytosol] + 3 H+ [chloroplast] | several | - | Cre17.g697950.t1.1 or Cre08.g358526.t1.1 | -
CO2 chloroplast transport | CO2 [cytosol] => CO2 [chloroplast] | several | - | - | -
Fructose-6-phosphate transport via hexose-phosphate translocator, chloroplast | beta-D-Fructose 6-phosphate [chloroplast] + Phosphate [cytosol] => beta-D-Fructose 6-phosphate [cytosol] + Phosphate [chloroplast] | several | - | - | -
beta-fructose 6-phosphate transport, chloroplast | beta-D-Fructose 6-phosphate [chloroplast] => beta-D-Fructose 6-phosphate [cytosol] | several | - | - | -
ferrous iron transport, chloroplast | Fe2+ [cytosol] => Fe2+ [chloroplast] | several | - | (Cre07.g355150.t1.1 and Cre07.g355100.t1.2) or (Cre01.g066187.t1.1 and Cre12.g530350.t1.1) or Cre13.g573950.t1.1 | -
ferric iron transport (ABC-type), chloroplast | Fe3+ [cytosol] + ATP [cytosol] + H2O [cytosol] => Fe3+ [chloroplast] + ADP [cytosol] + Phosphate [cytosol] + H+ [cytosol] | several | 3.6.3.30 | - | -
formate transport out via proton symport, chloroplast | Formate [chloroplast] + H+ [chloroplast] => Formate [cytosol] + H+ [cytosol] | several | - | Cre12.g541250.t1.2 or Cre06.g309000.t1.2 | -
Glutamate:gamma-aminobutyrate antiporter, chloroplast irreversible | 4-Aminobutanoate [cytosol] + L-Glutamate [chloroplast] => 4-Aminobutanoate [chloroplast] + L-Glutamate [cytosol] | several | - | Cre06.g292350.t1.2 | -
Glutamate:Na+ symporter, chloroplast | L-Glutamate [chloroplast] + Sodium [chloroplast] => L-Glutamate [cytosol] + Sodium [cytosol] | several | - | Cre10.g456400.t1.1 or Cre10.g456400.t2.1 | -
Amino acid transporter (glu-L), chloroplast | L-Glutamate [chloroplast] + H+ [chloroplast] => L-Glutamate [cytosol] + H+ [cytosol] | several | - | Cre06.g264450.t1.2 | -
glycerol 3-phosphate transport (chloroplast) | Glycerol 3-phosphate [chloroplast] => Glycerol 3-phosphate [cytosol] | several | - | Cre12.g503000.t1.2 | -
hco3 transport, chloroplast | H+ [cytosol] + Bicarbonate [cytosol] => H+ [chloroplast] + Bicarbonate [chloroplast] | several | - | - | -
Na+-translocating F-type ATPase, chloroplast | Sodium [chloroplast] + ATP [chloroplast] + H2O [chloroplast] => Sodium [cytosol] + ADP [chloroplast] + Phosphate [chloroplast] + H+ [chloroplast] | several | 3.6.3.15, 3.6.3.7 | Cre11.g467569.t1.1 | -
NADPH transport | Nicotinamide adenine dinucleotide phosphate - reduced [chloroplast] => Nicotinamide adenine dinucleotide phosphate - reduced [cytosol] | several | - | - | -
nad transport, chloroplast | Nicotinamide adenine dinucleotide [cytosol] => Nicotinamide adenine dinucleotide [chloroplast] | several | - | - | -
Phosphoenolpyruvate:Pi antiporter, chloroplast | Phosphoenolpyruvate [cytosol] + Phosphate [chloroplast] => Phosphoenolpyruvate [chloroplast] + Phosphate [cytosol] | several | - | Cre02.g106200.t1.2 or Cre03.g162000.t1.2 or Cre06.g263850.t1.1 or Cre08.g379350.t1.1 or Cre08.g382350.t1.2 | -
Pi:Na+ symporter, chloroplast | Phosphate [chloroplast] + Sodium [chloroplast] => Phosphate [cytosol] + Sodium [cytosol] | several | - | Cre12.g489400.t1.2 or Cre12.g491600.t1.1 or Cre02.g144650.t1.2 or Cre02.g144750.t1.1 or Cre02.g144700.t1.2 | -
PPI chloroplast transport | Diphosphate [chloroplast] + H+ [chloroplast] => Diphosphate [cytosol] | several | - | - | -
Thiosulfate porter, chloroplast | Thiosulfate [cytosol] + ATP [cytosol] + H2O [cytosol] => Thiosulfate [chloroplast] + ADP [cytosol] + Phosphate [cytosol] + H+ [cytosol] | several | 3.6.3.25 | Cre06.g257000.t1.2 and (Cre07.g348600.t1.1 or Cre06.g273750.t1.1) | -
S-Adenosyl-L-methionine reversible transport, chloroplast | S-Adenosyl-L-homocysteine [cytosol] + S-Adenosyl-L-methionine [chloroplast] <=> S-Adenosyl-L-homocysteine [chloroplast] + S-Adenosyl-L-methionine [cytosol] | several | - | Cre06.g286250.t1.2 | -
S-Adenosyl-L-methionine transport, chloroplast | S-Adenosyl-L-methionine [cytosol] <=> S-Adenosyl-L-methionine [chloroplast] | several | - | - | -
UDP-galactose:UMP antiporter, chloroplast | UDP-galactose [cytosol] + UMP [chloroplast] <=> UDP-galactose [chloroplast] + UMP [cytosol] | several | - | Cre01.g032050.t1.2 | -
UMP transport via diffusion, chloroplast | UMP [cytosol] <=> UMP [chloroplast] + H+ [chloroplast] | several | - | - | -

Genes: Cre14.g622700.t1.2, Cre15.g643385.t1.1, Cre02.g106200.t1.2, Cre08.g363600.t1.2, Cre09.g415900.t1.2, Cre07.g339554.t1.2, Cre17.g713350.t1.2, Cre06.g286250.t1.2, Cre10.g456400.t1.1, Cre10.g456400.t2.1, Cre06.g264450.t1.2, Cre03.g206800.t1.1, Cre13.g572200.t1.2, Cre14.g617150.t1.1, Cre02.g112000.t1.1, Cre01.g041050.t1.1, Cre01.g041050.t2.1, Cre07.g329050.t1.2, Cre12.g549300.t1.2, Cre17.g711250.t1.2, Cre06.g311000.t1.1, Cre14.g615900.t1.1, Cre13.g564650.t1.1, Cre16.g671250.t1.2, Cre09.g395288.t1.1, Cre16.g665100.t1.1, Cre13.g569850.t1.2, Cre02.g111050.t1.1, Cre03.g159254.t1.2, Cre03.g159254.t2.1, Cre07.g355650.t1.1, Cre09.g400750.t1.2, Cre14.g629920.t1.1, Cre06.g293051.t1.1, Cre12.g531000.t1.2, Cre12.g531000.t2.1, Cre02.g110800.t1.1, Cre09.g396000.t1.2, Cre09.g410800.t1.2, Cre06.g260100.t1.2, Cre02.g095076.t1.1, Cre01.g032050.t1.2, Cre06.g257000.t1.2, Cre07.g348600.t1.1, Cre04.g226150.t1.1, Cre12.g507950.t1.1, Cre17.g697950.t1.1, Cre08.g358526.t1.1, Cre07.g355150.t1.1, Cre07.g355100.t1.2, Cre01.g066187.t1.1, Cre12.g530350.t1.1, Cre13.g573950.t1.1, Cre12.g541250.t1.2, Cre06.g309000.t1.2, Cre06.g292350.t1.2, Cre12.g503000.t1.2, Cre17.g713200.t1.1, Cre06.g260450.t1.2, Cre11.g467569.t1.1, Cre03.g162000.t1.2, Cre06.g263850.t1.1, Cre08.g379350.t1.1, Cre08.g382350.t1.2, Cre12.g489400.t1.2, Cre12.g491600.t1.1, Cre02.g144650.t1.2, Cre02.g144750.t1.1, Cre02.g144700.t1.2, Cre06.g273750.t1.1